Arnold2014_WT_cold_Loopless_tpt1 (HAHerrmann/FluxSamplingCol0Fum2): GMP synthesis
Organism: Arabidopsis thaliana
3 reactions and 5 genes.

- H2O, water + H+, proton + Adenosine 5-phosphate → Inosine 5-phosphate + Ammonia in the cytosol. AMP deaminase (EC 3.5.4.6), encoded by 2*(FAC1). Closed in the default model.
- NAD+ + H2O, water + Inosine 5-phosphate → Xanthosine 5-phosphate + NADH in the cytosol. IMP dehydrogenase (EC 1.1.1.205), encoded by AT1G79470 or AT1G16350. Closed in the default model.
- H2O, water + Glutamine + Xanthosine 5-phosphate + ATP → Glutamate + H+, proton + Diphosphate, Pyrophosphate + Adenosine 5-phosphate + Guanosine 5-phosphate in the cytosol. GMP synthase (EC 6.3.5.2), encoded by AT1G63660. Closed in the default model.